Alternate Carbon Metabolism in Bacteroides thetaiotaomicron VPI-5482
Subsystem of No description (dengxiao01/model_contorl), a genome-scale metabolic model of Bacteroides thetaiotaomicron VPI-5482. It holds 7 reactions and 7 genes.
The model file names no subsystems; reactions are grouped by the subsystem or pathway that their identifiers have in BiGG, VMH, KEGG or MetaCyc, so a group may be only a fragment of its pathway.

1. mnxr115894, EC 5.3.1.25, 5.3.1.3, 5.3.1.4
   L-fuculose <=> alpha-L-fucose  (generic compartment 1)
   Genes: fucI;BT_1273

2. mnxr115917, EC 3.5.99.6
   alpha-D-glucosamine 6-phosphate + H2O <=> beta-D-fructose 6-phosphate + NH4(+)  (generic compartment 1)
   Genes: nagB;BT_4127

3. mnxr138624, EC 4.2.1.8
   D-mannonate <=> 2-dehydro-3-deoxy-D-gluconate + H2O  (generic compartment 1)
   Genes: uxuA;BT_1432

4. mnxr146751, EC 5.3.1.5
   D-xylose <=> D-xylulose  (generic compartment 1)
   Genes: xylA;BT_0793

5. mnxr166038, EC 4.1.2.19
   L-rhamnulose 1-phosphate <=> (S)-lactaldehyde + dihydroxyacetone phosphate  (generic compartment 1)
   Genes: rhaD;BT_3766

6. mnxr166070, EC 2.7.1.5
   L-rhamnulose 1-phosphate + H(+) + ADP <=> ATP + L-rhamnulose  (generic compartment 1)
   Genes: rhaB;BT_3763

7. mnxr188185, EC 5.3.1.12
   D-glucuronate + H(+) <=> beta-D-fructuronic acid  (generic compartment 1)
   Genes: uxaC;BT_0823